A KEGG organism pathway
Organism: Yersinia pseudotuberculosis ATCC 6904 (Prokaryotes > Bacteria > Enterobacteria > Yersinia)
Projected from a reference pathway through KEGG orthologs, so not all of it need apply to this organism.

Reaction sequence 1:
Step 1: Nitrate => Nitrite. Nitrite + Acceptor + H2O <=> Nitrate + Reduced acceptor (R00798, EC 1.7.99.-). Catalysed by nitrate reductase (cytochrome): napA (DJ40_3781); nitrate reductase (cytochrome), electron transfer subunit: DJ40_3782. Alternatively: 2 Ferrocytochrome + Nitrate <=> 2 Ferricytochrome + Nitrite + H2O (R03071, EC 1.9.6.1). Catalysed by nitrate reductase (cytochrome): napA.
Step 2: Nitrite => Ammonia. Ammonia + 3 NAD+ + 2 H2O <=> Nitrite + 3 NADH + 3 H+ (R00787, EC 1.7.1.15). Catalysed by nitrite reductase (NADH) large subunit: nirB (DJ40_2656); nitrite reductase (NADH) small subunit: nirD (DJ40_2655).

Further reactions:
- Ammonia => L-Glutamine. ATP + L-Glutamate + Ammonia <=> ADP + Orthophosphate + L-Glutamine (R00253, EC 6.3.1.2). Catalysed by glutamine synthetase: glnA (DJ40_2398).
- L-Glutamate <=> Ammonia. L-Glutamate + NADP+ + H2O <=> 2-Oxoglutarate + Ammonia + NADPH + H+ (R00248, EC 1.4.1.13, 1.4.1.4). Catalysed by glutamate dehydrogenase (NADP+): gdhA (DJ40_2582); glutamate synthase (NADPH) large chain: gltB (DJ40_2917); glutamate synthase (NADPH) small chain: gltD (DJ40_2916).
- L-Glutamine => L-Glutamate. 2 L-Glutamate + NADP+ <=> L-Glutamine + 2-Oxoglutarate + NADPH + H+ (R00114, EC 1.4.1.13). Catalysed by glutamate synthase (NADPH) large chain: gltB; glutamate synthase (NADPH) small chain: gltD.
- CO2 => HCO3-. HCO3- + H+ <=> CO2 + H2O (R10092, EC 4.2.1.1). Catalysed by carbonic anhydrase: DJ40_3410, can (DJ40_1648).
- Hydroxylamine => Ammonia. Ammonia + NAD+ + H2O <=> Hydroxylamine + NADH + H+ (R00143, EC 1.7.99.1). Catalysed by hydroxylamine reductase: hcp (DJ40_842).

This pathway is Nitrogen metabolism - Yersinia pseudotuberculosis ATCC 6904.
KEGG pathway ypq00910
Class: Metabolism > Energy metabolism

Modules complete in this genome:
- Dissimilatory nitrate reduction, nitrate => ammonia (M00530)
